One subsystem of AGORA2 Shigella flexneri K 304, a genome-scale metabolic model of Shigella flexneri K 304, version 2.01: 3 reactions and 6 genes.

1. Superoxide Dismutase, EC 1.15.1.1
   2 H+ + 2 superoxide -> Hydrogen peroxide + O2  (cytosol)
   Genes: SFK304_RS21400 or SFK304_RS11170 or SFK304_RS11110
   KEGG R00275; MetaNetX MNXR104498

2. hydrogen peroxide reductase (thioredoxin), EC 1.11.1.7
   Hydrogen peroxide + Reduced thioredoxin -> 2 H2O + Oxidized thioredoxin  (cytosol)
   Genes: SFK304_RS22020
   MetaNetX MNXR84323

3. Hydrogen-Peroxide:Hydrogen-Peroxide Oxidoreductase Ec:1.11.1.6
   2 Hydrogen peroxide -> 2 H2O + O2  (cytosol)
   Genes: SFK304_RS10110 or SFK304_RS21215
   MetaNetX MNXR1045

Genes: SFK304_RS21400, SFK304_RS11170, SFK304_RS11110, SFK304_RS22020, SFK304_RS10110, SFK304_RS21215

Subsystem: ROS detoxification